Pathway: Microbial metabolism in diverse environments - Leadbettera azotonutricia
KEGG pathway taz01120
Organism: Leadbettera azotonutricia (Prokaryotes > Bacteria > Spirochaetota > Leadbettera)
Derived from the reference map by orthology, which does not show that the pathway is active here.
Class: Pathway map

[Pentose phosphate pathway (Pentose phosphate cycle) (module M00004, complete in this genome)]
1) beta-D-Glucose 6-phosphate <=> D-Glucono-1,5-lactone 6-phosphate. beta-D-Glucose 6-phosphate + NADP+ <=> D-Glucono-1,5-lactone 6-phosphate + NADPH + H+ (R02736, EC 1.1.1.363, 1.1.1.49). Catalysed by glucose-6-phosphate 1-dehydrogenase: zwf (TREAZ_0282). Alternatively: beta-D-Glucose 6-phosphate + NAD+ <=> D-Glucono-1,5-lactone 6-phosphate + NADH + H+ (R10907, EC 1.1.1.363). Catalysed by glucose-6-phosphate 1-dehydrogenase: zwf.
2) D-Glucono-1,5-lactone 6-phosphate <=> 6-Phospho-D-gluconate. D-Glucono-1,5-lactone 6-phosphate + H2O <=> 6-Phospho-D-gluconate (R02035, EC 3.1.1.31). Catalysed by 6-phosphogluconolactonase: TREAZ_2399.
3) 6-Phospho-D-gluconate <=> D-Ribulose 5-phosphate. 6-Phospho-D-gluconate + NADP+ <=> D-Ribulose 5-phosphate + CO2 + NADPH + H+ (R01528, EC 1.1.1.44). Catalysed by 6-phosphogluconate dehydrogenase: gnd (TREAZ_2092). Alternatively: 6-Phospho-D-gluconate + NAD+ <=> D-Ribulose 5-phosphate + CO2 + NADH + H+ (R10221, EC 1.1.1.343). Catalysed by 6-phosphogluconate dehydrogenase: gnd.
4) D-Ribulose 5-phosphate <=> D-Xylulose 5-phosphate (R01529, EC 5.1.3.1). Catalysed by ribulose-phosphate 3-epimerase: rpe_1 (TREAZ_0531), rpe_2 (TREAZ_2886).
5) From the product of step 3: D-Ribulose 5-phosphate <=> D-Ribose 5-phosphate. D-Ribose 5-phosphate <=> D-Ribulose 5-phosphate (R01056, EC 5.3.1.6). Catalysed by ribose 5-phosphate isomerase A: rpiA (TREAZ_3159); ribose 5-phosphate isomerase B: rpiB_1 (TREAZ_0191), TREAZ_2070, rpiB_2 (TREAZ_3642).
6) D-Ribose 5-phosphate + D-Xylulose 5-phosphate <=> Sedoheptulose 7-phosphate + D-Glyceraldehyde 3-phosphate. Sedoheptulose 7-phosphate + D-Glyceraldehyde 3-phosphate <=> D-Ribose 5-phosphate + D-Xylulose 5-phosphate (R01641, EC 2.2.1.1). Catalysed by transketolase: tkt (TREAZ_1768), TREAZ_2629, TREAZ_2630.
7) Sedoheptulose 7-phosphate + D-Glyceraldehyde 3-phosphate <=> D-Erythrose 4-phosphate + D-Fructose 6-phosphate (R08575, EC 2.2.1.2). Catalysed by transaldolase: TREAZ_2304.
8) D-Erythrose 4-phosphate + D-Xylulose 5-phosphate <=> D-Fructose 6-phosphate + D-Glyceraldehyde 3-phosphate. D-Fructose 6-phosphate + D-Glyceraldehyde 3-phosphate <=> D-Erythrose 4-phosphate + D-Xylulose 5-phosphate (R01067, EC 2.2.1.1). Catalysed by transketolase: tkt, TREAZ_2629, TREAZ_2630.
9) D-Fructose 6-phosphate <=> alpha-D-Glucose 6-phosphate. alpha-D-Glucose 6-phosphate <=> D-Fructose 6-phosphate (R13199, EC 5.3.1.9). Catalysed by glucose-6-phosphate isomerase: pgi (TREAZ_0975).
10) alpha-D-Glucose 6-phosphate <=> beta-D-Glucose 6-phosphate (R02739, EC 5.3.1.9). Catalysed by glucose-6-phosphate isomerase: pgi.

[Phosphate acetyltransferase-acetate kinase pathway, acetyl-CoA => acetate (module M00579, complete in this genome)]
1) Acetyl-CoA <=> Acetyl phosphate. Acetyl-CoA + Orthophosphate <=> CoA + Acetyl phosphate (R00230, EC 2.3.1.8). Catalysed by phosphate acetyltransferase: pta (TREAZ_1185).
2) Acetyl phosphate <=> Acetate. ATP + Acetate <=> ADP + Acetyl phosphate (R00315, EC 2.7.2.1). Catalysed by acetate kinase: ackA (TREAZ_3146).

[Reductive pentose phosphate cycle (Calvin cycle) (module M00165, partly present)]
1) CO2 + D-Ribulose 1,5-bisphosphate <=> 3-Phospho-D-glycerate. Reaction R00024. No gene is listed for this step.
2) 3-Phospho-D-glycerate <=> 3-Phospho-D-glyceroyl phosphate. ATP + 3-Phospho-D-glycerate <=> ADP + 3-Phospho-D-glyceroyl phosphate (R01512, EC 2.7.2.3). Catalysed by phosphoglycerate kinase: TREAZ_3384.
3) 3-Phospho-D-glyceroyl phosphate <=> D-Glyceraldehyde 3-phosphate. D-Glyceraldehyde 3-phosphate + Orthophosphate + NAD+ <=> 3-Phospho-D-glyceroyl phosphate + NADH + H+ (R01061, EC 1.2.1.12). Catalysed by glyceraldehyde 3-phosphate dehydrogenase (phosphorylating): gap (TREAZ_3383).
4) D-Glyceraldehyde 3-phosphate <=> Glycerone phosphate (R01015, EC 5.3.1.1). Catalysed by triosephosphate isomerase (TIM): TREAZ_3384.
5) D-Glyceraldehyde 3-phosphate + Glycerone phosphate <=> D-Fructose 1,6-bisphosphate. D-Fructose 1,6-bisphosphate <=> Glycerone phosphate + D-Glyceraldehyde 3-phosphate (R01068, EC 4.1.2.13). Catalysed by fructose-bisphosphate aldolase, class II: TREAZ_0221, fba (TREAZ_0916).
6) D-Fructose 1,6-bisphosphate <=> D-Fructose 6-phosphate. Reaction R00762. No gene is listed for this step.
7) D-Fructose 6-phosphate + D-Glyceraldehyde 3-phosphate <=> D-Erythrose 4-phosphate + D-Xylulose 5-phosphate. Reaction R01067 (tkt, TREAZ_2629, TREAZ_2630), as in step 8 of module M00004.
8) D-Erythrose 4-phosphate + Glycerone phosphate <=> Sedoheptulose 1,7-bisphosphate. Sedoheptulose 1,7-bisphosphate <=> Glycerone phosphate + D-Erythrose 4-phosphate (R01829, EC 4.1.2.13). Catalysed by fructose-bisphosphate aldolase, class II: TREAZ_0221, fba.
9) From the product of step 7: D-Erythrose 4-phosphate + D-Fructose 6-phosphate <=> Sedoheptulose 7-phosphate + D-Glyceraldehyde 3-phosphate. Reaction R08575 (TREAZ_2304), as in step 7 of module M00004.
10) From the product of step 8: Sedoheptulose 1,7-bisphosphate <=> Sedoheptulose 7-phosphate. Reaction R01845. No gene is listed for this step.
11) Sedoheptulose 7-phosphate + D-Glyceraldehyde 3-phosphate <=> D-Ribose 5-phosphate + D-Xylulose 5-phosphate. Reaction R01641 (tkt, TREAZ_2629, TREAZ_2630), as in step 6 of module M00004.
12) D-Ribose 5-phosphate <=> D-Ribulose 5-phosphate. Reaction R01056 (rpiA, rpiB_1, TREAZ_2070, rpiB_2), as in step 5 of module M00004.
13) From the product of step 11: D-Xylulose 5-phosphate <=> D-Ribulose 5-phosphate. Reaction R01529 (rpe_1, rpe_2), as in step 4 of module M00004.
14) D-Ribulose 5-phosphate <=> D-Ribulose 1,5-bisphosphate. Reaction R01523. No gene is listed for this step.

[Reductive acetyl-CoA pathway (Wood-Ljungdahl pathway) (module M00377, partly present)]
1) CO2 <=> CO. CO + H2O + 2 Oxidized ferredoxin <=> CO2 + 2 Reduced ferredoxin + 2 H+ (R07157, EC 1.2.7.4). Catalysed by anaerobic carbon-monoxide dehydrogenase iron sulfur subunit: TREAZ_1260, TREAZ_1534; anaerobic carbon-monoxide dehydrogenase catalytic subunit: cooS_2 (TREAZ_1535), cooS_1 (TREAZ_1650).
2) From the substrate of step 1: CO2 <=> Formate. Reaction R00134 or R12754. No gene is listed for this step.
3) Formate + Tetrahydrofolate <=> 10-Formyltetrahydrofolate. Tetrahydrofolate + Formate + ATP <=> ADP + Orthophosphate + 10-Formyltetrahydrofolate (R00943, EC 6.3.4.3). Catalysed by formate--tetrahydrofolate ligase: fhs (TREAZ_1389).
4) 10-Formyltetrahydrofolate <=> 5,10-Methenyltetrahydrofolate. 5,10-Methenyltetrahydrofolate + H2O <=> 10-Formyltetrahydrofolate + H+ (R01655, EC 3.5.4.9). Catalysed by methylenetetrahydrofolate dehydrogenase (NADP+) / methenyltetrahydrofolate cyclohydrolase: TREAZ_3328.
5) 5,10-Methenyltetrahydrofolate <=> 5,10-Methylenetetrahydrofolate. 5,10-Methylenetetrahydrofolate + NADP+ <=> 5,10-Methenyltetrahydrofolate + NADPH (R01220, EC 1.5.1.5). Catalysed by methylenetetrahydrofolate dehydrogenase (NADP+) / methenyltetrahydrofolate cyclohydrolase: TREAZ_3328.
6) 5,10-Methylenetetrahydrofolate <=> 5-Methyltetrahydrofolate. Reaction R07168. No gene is listed for this step.
7) CO + 5-Methyltetrahydrofolate <=> Tetrahydrofolate + Acetyl-CoA. 5-Methyltetrahydrofolate + Co(I) corrinoid protein + H+ <=> Methyl-Co(III) corrinoid protein + Tetrahydrofolate (R02289, EC 2.1.1.258). Catalysed by 5-methyltetrahydrofolate corrinoid/iron sulfur protein methyltransferase: TREAZ_1644, TREAZ_1652. Then: Acetyl-CoA + Co(I) corrinoid protein + H+ <=> CO + Methyl-Co(III) corrinoid protein + CoA (R08433, EC 2.3.1.169). Catalysed by acetyl-CoA synthase: TREAZ_1648. Alternatively: Tetrahydrofolate + Acetyl-CoA <=> 5-Methyltetrahydrofolate + CoA + CO (R10243, EC 2.1.1.258, 2.3.1.169). Catalysed by acetyl-CoA decarbonylase/synthase, CODH/ACS complex subunit delta: TREAZ_1647; acetyl-CoA decarbonylase/synthase, CODH/ACS complex subunit gamma: TREAZ_1645; acetyl-CoA synthase: TREAZ_1648; 5-methyltetrahydrofolate corrinoid/iron sulfur protein methyltransferase: TREAZ_1644, TREAZ_1652.

[Semi-phosphorylative Entner-Doudoroff pathway, gluconate => glycerate-3P (module M00308, partly present)]
1) D-Gluconic acid <=> 2-Dehydro-3-deoxy-D-gluconate. Reaction R01538. No gene is listed for this step.
2) 2-Dehydro-3-deoxy-D-gluconate <=> 2-Dehydro-3-deoxy-6-phospho-D-gluconate. ATP + 2-Dehydro-3-deoxy-D-gluconate <=> ADP + 2-Dehydro-3-deoxy-6-phospho-D-gluconate (R01541, EC 2.7.1.45). Catalysed by 2-dehydro-3-deoxygluconokinase: TREAZ_2096, TREAZ_2702.
3) 2-Dehydro-3-deoxy-6-phospho-D-gluconate <=> D-Glyceraldehyde 3-phosphate + Pyruvate (R05605, EC 4.1.2.14). Catalysed by 2-dehydro-3-deoxyphosphogluconate aldolase / (4S)-4-hydroxy-2-oxoglutarate aldolase: TREAZ_1774.
4) D-Glyceraldehyde 3-phosphate <=> 3-Phospho-D-glyceroyl phosphate. Reaction R01061 (gap), as in step 3 of module M00165.
5) 3-Phospho-D-glyceroyl phosphate <=> 3-Phospho-D-glycerate. Reaction R01512 (TREAZ_3384), as in step 2 of module M00165.

[Formaldehyde assimilation, ribulose monophosphate pathway (module M00345, partly present)]
1) D-Ribulose 5-phosphate + Formaldehyde <=> D-arabino-Hex-3-ulose 6-phosphate. Reaction R05338. No gene is listed for this step.
2) D-arabino-Hex-3-ulose 6-phosphate <=> D-Fructose 6-phosphate (R05339, EC 5.3.1.27). Catalysed by 6-phospho-3-hexuloisomerase: TREAZ_1966.
3) D-Fructose 6-phosphate <=> D-Fructose 1,6-bisphosphate. ATP + D-Fructose 6-phosphate <=> ADP + D-Fructose 1,6-bisphosphate (R00756, EC 2.7.1.11). Catalysed by 6-phosphofructokinase 1: TREAZ_1898; ATP-dependent phosphofructokinase / diphosphate-dependent phosphofructokinase: TREAZ_3452.
4) D-Fructose 1,6-bisphosphate <=> D-Glyceraldehyde 3-phosphate. Reaction R01068 (TREAZ_0221, fba), as in step 5 of module M00165.

[Assimilatory sulfate reduction, sulfate => H2S (module M00176, partly present)]
1) Sulfate <=> Adenylyl sulfate. ATP + Sulfate <=> Diphosphate + Adenylyl sulfate (R00529, EC 2.7.7.4). Catalysed by bifunctional enzyme CysN/CysC: TREAZ_1731; sulfate adenylyltransferase subunit 2: TREAZ_1732.
2) Adenylyl sulfate <=> 3'-Phosphoadenylyl sulfate. ATP + Adenylyl sulfate <=> ADP + 3'-Phosphoadenylyl sulfate (R00509, EC 2.7.1.25). Catalysed by bifunctional enzyme CysN/CysC: TREAZ_1731.
3) 3'-Phosphoadenylyl sulfate <=> Sulfite. Thioredoxin + 3'-Phosphoadenylyl sulfate <=> Thioredoxin disulfide + Sulfite + Adenosine 3',5'-bisphosphate (R02021, EC 1.8.4.8). Catalysed by phosphoadenosine phosphosulfate reductase: TREAZ_1733.
4) Sulfite <=> Hydrogen sulfide. Reaction R00858 or R00859. No gene is listed for this step.

[Methanogenesis, methylamine/dimethylamine/trimethylamine => methane (module M00563, partly present)]
1) Methylamine <=> 2-(Methylthio)ethanesulfonate. Methylamine + Coenzyme M <=> Ammonia + 2-(Methylthio)ethanesulfonate (R09998, EC 2.1.1.247). Catalysed by [methyl-Co(III) methylamine-specific corrinoid protein]:coenzyme M methyltransferase: TREAZ_1866.
2) New starting compound: Dimethylamine <=> 2-(Methylthio)ethanesulfonate. Dimethylamine + Coenzyme M <=> 2-(Methylthio)ethanesulfonate + Methylamine (R09999, EC 2.1.1.247). Catalysed by [methyl-Co(III) methylamine-specific corrinoid protein]:coenzyme M methyltransferase: TREAZ_1866; dimethylamine corrinoid protein: TREAZ_1478.
3) New starting compound: Trimethylamine <=> 2-(Methylthio)ethanesulfonate. Trimethylamine + Coenzyme M <=> 2-(Methylthio)ethanesulfonate + Dimethylamine (R09124, EC 2.1.1.247). Catalysed by [methyl-Co(III) methylamine-specific corrinoid protein]:coenzyme M methyltransferase: TREAZ_1866.
4) 2-(Methylthio)ethanesulfonate + Coenzyme B <=> Methane + Coenzyme M 7-mercaptoheptanoylthreonine-phosphate heterodisulfide. Reaction R04541. No gene is listed for this step.
5) Coenzyme M 7-mercaptoheptanoylthreonine-phosphate heterodisulfide <=> Coenzyme B. Reaction R11931 or R04540 or R11928 or R11943 or R11944. No gene is listed for this step.

[Further reactions]
Acetyl-CoA <=> Malonyl-CoA. ATP + Acetyl-CoA + HCO3- <=> ADP + Orthophosphate + Malonyl-CoA (R00742, EC 6.4.1.2). Catalysed by acetyl-CoA carboxylase, biotin carboxylase subunit: TREAZ_1226; acetyl-CoA carboxylase carboxyl transferase subunit alpha: accA (TREAZ_1228); acetyl-CoA carboxylase carboxyl transferase subunit beta: accD (TREAZ_1227); acetyl-CoA carboxylase biotin carboxyl carrier protein: accB (TREAZ_1225).
Fumarate <=> (S)-Malate. (S)-Malate <=> Fumarate + H2O (R01082, EC 4.2.1.2). Catalysed by fumarate hydratase, class I: TREAZ_0133.
Acetaldehyde <=> Acetyl-CoA. Acetaldehyde + CoA + NAD+ <=> Acetyl-CoA + NADH + H+ (R00228, EC 1.2.1.10). Catalysed by acetaldehyde dehydrogenase / alcohol dehydrogenase: TREAZ_2006.
Acetyl-CoA <=> Pyruvate. 2 Reduced ferredoxin + Acetyl-CoA + CO2 + 2 H+ <=> 2 Oxidized ferredoxin + Pyruvate + CoA (R01196, EC 1.2.7.1, 1.2.7.11). Catalysed by 2-oxoglutarate/2-oxoacid ferredoxin oxidoreductase subunit alpha: vorB (TREAZ_1813); 2-oxoglutarate/2-oxoacid ferredoxin oxidoreductase subunit beta: TREAZ_1814; pyruvate-ferredoxin/flavodoxin oxidoreductase: nifJ (TREAZ_1382).
Acetyl-CoA <=> Pyruvate. Pyruvate + CoA + Oxidized flavodoxin <=> Acetyl-CoA + CO2 + Reduced flavodoxin (R10866, EC 1.2.8.1). Catalysed by pyruvate-ferredoxin/flavodoxin oxidoreductase: nifJ.
Pyruvate <=> Phosphoenolpyruvate. ATP + Pyruvate + Orthophosphate <=> AMP + Phosphoenolpyruvate + Diphosphate (R00206, EC 2.7.9.1). Catalysed by pyruvate, orthophosphate dikinase: ppdK (TREAZ_0431).
Succinyl-CoA <=> 2-Oxoglutarate. 2 Reduced ferredoxin + Succinyl-CoA + CO2 + 2 H+ <=> 2 Oxidized ferredoxin + 2-Oxoglutarate + CoA (R01197, EC 1.2.7.11, 1.2.7.3). Catalysed by 2-oxoglutarate/2-oxoacid ferredoxin oxidoreductase subunit alpha: vorB; 2-oxoglutarate/2-oxoacid ferredoxin oxidoreductase subunit beta: TREAZ_1814; 2-oxoglutarate ferredoxin oxidoreductase subunit delta: TREAZ_1812; 2-oxoglutarate ferredoxin oxidoreductase subunit gamma: TREAZ_1815.
2-Oxoglutarate <=> Isocitrate. Isocitrate + NADP+ <=> 2-Oxoglutarate + CO2 + NADPH + H+ (R00267, EC 1.1.1.42). Catalysed by isocitrate dehydrogenase: TREAZ_1009.
Oxaloacetate + Acetyl-CoA <=> Citrate. Citrate + CoA <=> Acetyl-CoA + H2O + Oxaloacetate (R00351, EC 2.3.3.5). Catalysed by 2-methylcitrate synthase: TREAZ_3169, TREAZ_3522.
Isocitrate <=> Oxalosuccinate. Isocitrate + NADP+ <=> Oxalosuccinate + NADPH + H+ (R01899, EC 1.1.1.42). Catalysed by isocitrate dehydrogenase: TREAZ_1009.
Oxalosuccinate <=> 2-Oxoglutarate. Oxalosuccinate <=> 2-Oxoglutarate + CO2 (R00268, EC 1.1.1.42). Catalysed by isocitrate dehydrogenase: TREAZ_1009.
2-Oxoglutarate <=> L-Glutamate. L-Glutamate + NADP+ + H2O <=> 2-Oxoglutarate + Ammonia + NADPH + H+ (R00248, EC 1.4.1.13). Catalysed by glutamate synthase (NADPH) large chain: TREAZ_1587; glutamate synthase (NADPH) small chain: TREAZ_1585, gltA (TREAZ_2284).
Glycine <=> L-Serine. 5,10-Methylenetetrahydrofolate + Glycine + H2O <=> Tetrahydrofolate + L-Serine (R00945, EC 2.1.2.1). Catalysed by glycine hydroxymethyltransferase: glyA (TREAZ_2040).
Hydroxypyruvate <=> D-Glycerate. D-Glycerate + NAD+ <=> Hydroxypyruvate + NADH + H+ (R01388, EC 1.1.1.29). Catalysed by glycerate dehydrogenase: TREAZ_1366.
D-Glycerate <=> 2-Phospho-D-glycerate. D-Glycerate + ATP <=> 2-Phospho-D-glycerate + ADP (R08572, EC 2.7.1.165). Catalysed by glycerate 2-kinase: TREAZ_1503.
2-Phospho-D-glycerate <=> Phosphoenolpyruvate. 2-Phospho-D-glycerate <=> Phosphoenolpyruvate + H2O (R00658, EC 4.2.1.11). Catalysed by enolase 1/2/3: eno (TREAZ_2874).
Phenylacetic acid <=> Phenylacetyl-CoA. ATP + Phenylacetic acid + CoA <=> AMP + Diphosphate + Phenylacetyl-CoA (R02539, EC 6.2.1.30). Catalysed by phenylacetate-CoA ligase: TREAZ_1327, TREAZ_3588.
Acetate <=> Acetyl-CoA. ATP + Acetate + CoA <=> AMP + Diphosphate + Acetyl-CoA (R00235, EC 6.2.1.1). Catalysed by acetyl-CoA synthetase: TREAZ_2507, TREAZ_3164.
Acetyl-CoA <=> 5-Methyl-5,6,7,8-tetrahydromethanopterin. Acetyl-CoA + 5,6,7,8-Tetrahydromethanopterin <=> CoA + 5-Methyl-5,6,7,8-tetrahydromethanopterin + CO (R09096). Catalysed by acetyl-CoA decarbonylase/synthase, CODH/ACS complex subunit delta: TREAZ_1647; acetyl-CoA decarbonylase/synthase, CODH/ACS complex subunit gamma: TREAZ_1645.
(2R)-3-Sulfolactate <=> 3-Sulfopyruvate. (2R)-3-Sulfolactate + NAD+ <=> 3-Sulfopyruvate + NADH + H+ (R07136, EC 1.1.1.337). Catalysed by L-2-hydroxycarboxylate dehydrogenase (NAD+): TREAZ_1631.
L-Aspartate <=> 4-Phospho-L-aspartate. ATP + L-Aspartate <=> ADP + 4-Phospho-L-aspartate (R00480, EC 2.7.2.4). Catalysed by aspartate kinase: TREAZ_1303; bifunctional aspartokinase / homoserine dehydrogenase 1: TREAZ_0461.
4-Phospho-L-aspartate <=> L-Aspartate 4-semialdehyde. L-Aspartate 4-semialdehyde + Orthophosphate + NADP+ <=> 4-Phospho-L-aspartate + NADPH + H+ (R02291, EC 1.2.1.11). Catalysed by aspartate-semialdehyde dehydrogenase: asd (TREAZ_1307).
L-Xylulose 5-phosphate <=> L-Ribulose 5-phosphate. L-Ribulose 5-phosphate <=> L-Xylulose 5-phosphate (R03244, EC 5.1.3.22). Catalysed by L-ribulose-5-phosphate 3-epimerase: TREAZ_0996.
L-Ribulose 5-phosphate <=> D-Xylulose 5-phosphate (R05850, EC 5.1.3.4). Catalysed by L-ribulose-5-phosphate 4-epimerase: TREAZ_1785.
D-Galacturonate <=> D-Tagaturonate (R01983, EC 5.3.1.12). Catalysed by glucuronate isomerase: uxaC (TREAZ_2384).
3-Oxopropanoate <=> Acetyl-CoA. 3-Oxopropanoate + CoA + NAD+ <=> Acetyl-CoA + CO2 + NADH + H+ (R00705, EC 1.2.1.18, 1.2.1.27). Catalysed by malonate-semialdehyde dehydrogenase (acetylating) / methylmalonate-semialdehyde dehydrogenase: mmsA (TREAZ_2306).
3-Oxopropanoate <=> Acetyl-CoA. 3-Oxopropanoate + CoA + NADP+ <=> Acetyl-CoA + CO2 + NADPH + H+ (R00706, EC 1.2.1.18). Catalysed by malonate-semialdehyde dehydrogenase (acetylating) / methylmalonate-semialdehyde dehydrogenase: mmsA.
CO <=> Acetyl-CoA. Acetyl-CoA + Tetrahydrosarcinapterin <=> CoA + 5-Methyl-H4SPT + CO (R10219). Catalysed by acetyl-CoA decarbonylase/synthase, CODH/ACS complex subunit delta: TREAZ_1647; acetyl-CoA decarbonylase/synthase, CODH/ACS complex subunit gamma: TREAZ_1645.
Acetaldehyde <=> Acetate. Acetaldehyde + NAD+ + H2O <=> Acetate + NADH + H+ (R00710, EC 1.2.1.3). Catalysed by aldehyde dehydrogenase (NAD+): TREAZ_1835.
Acetylene <=> Ethylene. Acetylene + Reduced ferredoxin + 2 H+ + ATP + H2O <=> Ethylene + Oxidized ferredoxin + ADP + Orthophosphate (R05496, EC 1.18.6.1). Catalysed by nitrogenase molybdenum-iron protein alpha chain: TREAZ_1480, TREAZ_1496, nifD (TREAZ_3217); nitrogenase iron protein NifH: nifH_1 (TREAZ_1487), TREAZ_1721, TREAZ_2259, nifH_2 (TREAZ_3214); nitrogenase molybdenum-iron protein beta chain: TREAZ_1479, TREAZ_1495, TREAZ_1719, nifK (TREAZ_3218).
Glycolate <=> Glyoxylate. Glycolate + NAD+ <=> Glyoxylate + NADH + H+ (R00717, EC 1.1.1.29). Catalysed by glycerate dehydrogenase: TREAZ_1366.
Pyruvate <=> Phosphoenolpyruvate. ATP + Pyruvate <=> ADP + Phosphoenolpyruvate (R00200, EC 2.7.1.40). Catalysed by pyruvate kinase: pyk (TREAZ_3596).
3-Phosphonopyruvate <=> Phosphonoacetaldehyde. 3-Phosphonopyruvate <=> Phosphonoacetaldehyde + CO2 (R04053, EC 4.1.1.82). Catalysed by phosphonopyruvate decarboxylase: aepY (TREAZ_2215).
Pyruvate <=> Acetyl-CoA. Pyruvate + CoA + NAD+ <=> Acetyl-CoA + CO2 + NADH + H+ (R00209, EC 1.2.1.104). Catalysed by dihydrolipoyl dehydrogenase: lpdA (TREAZ_3438); pyruvate dehydrogenase E2 component (dihydrolipoyllysine-residue acetyltransferase): TREAZ_3439.
Oxaloacetate <=> Phosphoenolpyruvate. GTP + Oxaloacetate <=> GDP + Phosphoenolpyruvate + CO2 (R00431, EC 4.1.1.32). Catalysed by phosphoenolpyruvate carboxykinase (GTP): TREAZ_1312.
Oxaloacetate <=> Phosphoenolpyruvate. ITP + Oxaloacetate <=> IDP + Phosphoenolpyruvate + CO2 (R00726, EC 4.1.1.32). Catalysed by phosphoenolpyruvate carboxykinase (GTP): TREAZ_1312.
L-Glutamate <=> L-Glutamine. 2 L-Glutamate + NADP+ <=> L-Glutamine + 2-Oxoglutarate + NADPH + H+ (R00114, EC 1.4.1.13). Catalysed by glutamate synthase (NADPH) large chain: TREAZ_1587; glutamate synthase (NADPH) small chain: TREAZ_1585, gltA.
2-Oxoglutarate <=> Succinyl-CoA. 2-Oxoglutarate + CoA + NAD+ <=> Succinyl-CoA + CO2 + NADH + H+ (R08549, EC 1.2.1.105). Catalysed by dihydrolipoyl dehydrogenase: lpdA.
L-Glutamate <=> L-Glutamyl-tRNA(Glu). tRNA(Glu) + L-Glutamate + ATP <=> L-Glutamyl-tRNA(Glu) + Diphosphate + AMP (R05578, EC 6.1.1.17). Catalysed by glutamyl-tRNA synthetase: gltX (TREAZ_0237).
Porphobilinogen <=> Hydroxymethylbilane. 4 Porphobilinogen + H2O <=> Hydroxymethylbilane + 4 Ammonia (R00084, EC 2.5.1.61). Catalysed by hydroxymethylbilane synthase: hemC (TREAZ_1741).
Hydroxymethylbilane <=> Uroporphyrinogen III. Hydroxymethylbilane <=> Uroporphyrinogen III + H2O (R03165, EC 4.2.1.75). Catalysed by uroporphyrinogen III methyltransferase / synthase: TREAZ_1743.
Uroporphyrinogen III <=> Precorrin 2. 2 S-Adenosyl-L-methionine + Uroporphyrinogen III <=> 2 S-Adenosyl-L-homocysteine + Precorrin 2 (R03194, EC 2.1.1.107). Catalysed by uroporphyrinogen III methyltransferase / synthase: TREAZ_1743.
3-Phospho-D-glycerate <=> 3-Phosphonooxypyruvate. 3-Phospho-D-glycerate + NAD+ <=> 3-Phosphonooxypyruvate + NADH + H+ (R01513, EC 1.1.1.95). Catalysed by D-3-phosphoglycerate dehydrogenase / 2-oxoglutarate reductase: TREAZ_2881.
D-Fructose 6-phosphate <=> D-Fructose 1,6-bisphosphate. Diphosphate + D-Fructose 6-phosphate <=> Orthophosphate + D-Fructose 1,6-bisphosphate (R00764, EC 2.7.1.90). Catalysed by diphosphate-dependent phosphofructokinase: TREAZ_0775; ATP-dependent phosphofructokinase / diphosphate-dependent phosphofructokinase: TREAZ_3452.
D-Ribose 5-phosphate <=> 5-Phospho-alpha-D-ribose 1-diphosphate. ATP + D-Ribose 5-phosphate <=> AMP + 5-Phospho-alpha-D-ribose 1-diphosphate (R01049, EC 2.7.6.1). Catalysed by ribose-phosphate pyrophosphokinase: TREAZ_0516, TREAZ_0867.
Glutaconyl-1-CoA <=> Crotonoyl-CoA. Glutaconyl-1-CoA <=> Crotonoyl-CoA + CO2 (R03028, EC 1.3.8.6, 7.2.4.5). Catalysed by carboxybiotin decarboxylase: TREAZ_0935, TREAZ_1848.
D-Lysine <=> 6-Amino-2-oxohexanoate. D-Lysine + 2-Oxo acid <=> 6-Amino-2-oxohexanoate + D-Amino acid (R02851, EC 2.6.1.21). Catalysed by D-alanine transaminase: TREAZ_0725.
L-Serine <=> O-Acetyl-L-serine. L-Serine + Acetyl-CoA <=> O-Acetyl-L-serine + CoA (R00586, EC 2.3.1.30). Catalysed by serine O-acetyltransferase: TREAZ_0038, TREAZ_1604.
Hydrogen sulfide + O-Acetyl-L-serine <=> Acetate + L-Cysteine. O-Acetyl-L-serine + Hydrogen sulfide <=> L-Cysteine + Acetate (R00897, EC 2.5.1.47). Catalysed by cysteine synthase: cysK_2 (TREAZ_1486), cysK_1 (TREAZ_1601), cysK_3 (TREAZ_3538).
L-Serine <=> 5,10-Methylenetetrahydromethanopterin. L-Serine + 5,6,7,8-Tetrahydromethanopterin <=> 5,10-Methylenetetrahydromethanopterin + Glycine + H2O (R09099, EC 2.1.2.1). Catalysed by glycine hydroxymethyltransferase: glyA.
2-Phospho-D-glycerate <=> 3-Phospho-D-glycerate (R01518, EC 5.4.2.12). Catalysed by 2,3-bisphosphoglycerate-independent phosphoglycerate mutase: gpmI (TREAZ_1025).
alpha-D-Glucose 6-phosphate <=> beta-D-Fructose 6-phosphate (R02740, EC 5.3.1.9). Catalysed by glucose-6-phosphate isomerase: pgi.
4-Hydroxybenzoate <=> Phenol. 4-Hydroxybenzoate <=> Phenol + CO2 (R01238, EC 4.1.1.61). Catalysed by flavin prenyltransferase: TREAZ_2926.
L-Aspartate 4-semialdehyde <=> (2S,4S)-4-Hydroxy-2,3,4,5-tetrahydrodipicolinate. L-Aspartate 4-semialdehyde + Pyruvate <=> (2S,4S)-4-Hydroxy-2,3,4,5-tetrahydrodipicolinate + H2O (R10147, EC 4.3.3.7). Catalysed by 4-hydroxy-tetrahydrodipicolinate synthase: dapA (TREAZ_1306).
D-Tagaturonate <=> D-Fructuronate (R11624, EC 5.1.2.7). Catalysed by tagaturonate epimerase: TREAZ_2559.
Ammonia <=> L-Glutamine. ATP + L-Glutamate + Ammonia <=> ADP + Orthophosphate + L-Glutamine (R00253, EC 6.3.1.2). Catalysed by glutamine synthetase: TREAZ_2961.
3'-Phosphoadenylyl sulfate <=> Adenylyl sulfate. 3'-Phosphoadenylyl sulfate + H2O <=> Adenylyl sulfate + Orthophosphate (R00508, EC 3.1.3.7). Catalysed by bifunctional oligoribonuclease and PAP phosphatase NrnA: TREAZ_3135, TREAZ_3335.
O-Succinyl-L-homoserine + Hydrogen sulfide <=> L-Homocysteine + Succinate (R01288, EC 2.5.1.48). Catalysed by cystathionine gamma-synthase: TREAZ_1319.
Nitrogen <=> Ammonia. 16 ATP + Nitrogen + 8 Reduced ferredoxin + 8 H+ + 16 H2O <=> 16 Orthophosphate + 16 ADP + 8 Oxidized ferredoxin + 2 Ammonia + Hydrogen (R05185, EC 1.18.6.1). Catalysed by nitrogenase molybdenum-iron protein alpha chain: TREAZ_1480, TREAZ_1496, nifD; nitrogenase iron protein NifH: nifH_1, TREAZ_1721, TREAZ_2259, nifH_2; nitrogenase molybdenum-iron protein beta chain: TREAZ_1479, TREAZ_1495, TREAZ_1719, nifK.
UDP-glucose <=> UDP-glucuronate. UDP-glucose + H2O + 2 NAD+ <=> UDP-glucuronate + 2 NADH + 2 H+ (R00286, EC 1.1.1.22). Catalysed by UDPglucose 6-dehydrogenase: TREAZ_0668.
O-Phospho-L-serine <=> L-Serine. O-Phospho-L-serine + H2O <=> L-Serine + Orthophosphate (R00582, EC 3.1.3.3). Catalysed by phosphoserine / homoserine phosphotransferase: thrH (TREAZ_0049).
Ethanol <=> Acetaldehyde. Ethanol + NADP+ <=> Acetaldehyde + NADPH + H+ (R00746, EC 1.1.1.2). Catalysed by alcohol dehydrogenase (NADP+): TREAZ_1414.
Ethanol <=> Acetaldehyde. Ethanol + NAD+ <=> Acetaldehyde + NADH + H+ (R00754, EC 1.1.1.1). Catalysed by acetaldehyde dehydrogenase / alcohol dehydrogenase: TREAZ_2006.
D-Fructose 1-phosphate <=> Glycerone phosphate. D-Fructose 1-phosphate <=> Glycerone phosphate + D-Glyceraldehyde (R02568, EC 4.1.2.13). Catalysed by fructose-bisphosphate aldolase, class II: TREAZ_0221, fba.
alpha-D-Glucose <=> beta-D-Glucose (R01602, EC 5.1.3.3). Catalysed by aldose 1-epimerase: TREAZ_0097.
beta-D-Glucose <=> beta-D-Glucose 6-phosphate. ATP + beta-D-Glucose <=> ADP + beta-D-Glucose 6-phosphate (R01600, EC 2.7.1.1, 2.7.1.2). Catalysed by hexokinase: TREAZ_1115; glucokinase: TREAZ_2753.
alpha-D-Glucose <=> alpha-D-Glucose 6-phosphate. ATP + alpha-D-Glucose <=> ADP + alpha-D-Glucose 6-phosphate (R01786, EC 2.7.1.1, 2.7.1.2). Catalysed by hexokinase: TREAZ_1115; glucokinase: TREAZ_2753.
D-Glucose 1-phosphate <=> alpha-D-Glucose 6-phosphate (R00959, EC 5.4.2.2). Catalysed by phosphoglucomutase: TREAZ_0938.
Butanal <=> Butanoyl-CoA. Butanal + CoA + NAD+ <=> Butanoyl-CoA + NADH + H+ (R01172, EC 1.2.1.10). Catalysed by acetaldehyde dehydrogenase / alcohol dehydrogenase: TREAZ_2006.
Butanoyl-CoA <=> Crotonoyl-CoA. Butanoyl-CoA + NAD+ <=> Crotonoyl-CoA + NADH + H+ (R01171, EC 1.3.1.44). Catalysed by enoyl-[acyl-carrier protein] reductase / trans-2-enoyl-CoA reductase (NAD+): TREAZ_1224.
myo-Inositol <=> 2,4,6/3,5-Pentahydroxycyclohexanone. myo-Inositol + NAD+ <=> 2,4,6/3,5-Pentahydroxycyclohexanone + NADH + H+ (R01183, EC 1.1.1.18). Catalysed by myo-inositol 2-dehydrogenase / D-chiro-inositol 1-dehydrogenase: TREAZ_0230.
2,4,6/3,5-Pentahydroxycyclohexanone <=> 3D-3,5/4-Trihydroxycyclohexane-1,2-dione. 2,4,6/3,5-Pentahydroxycyclohexanone <=> 3D-3,5/4-Trihydroxycyclohexane-1,2-dione + H2O (R02782, EC 4.2.1.44). Catalysed by inosose dehydratase: TREAZ_0232, TREAZ_1660.
3D-3,5/4-Trihydroxycyclohexane-1,2-dione <=> 5-Deoxy-D-glucuronate. 3D-3,5/4-Trihydroxycyclohexane-1,2-dione + H2O <=> 5-Deoxy-D-glucuronate (R08603, EC 3.7.1.22). Catalysed by 3D-(3,5/4)-trihydroxycyclohexane-1,2-dione acylhydrolase (decyclizing): TREAZ_0231.
D-Glucuronate <=> D-Fructuronate (R01482, EC 5.3.1.12). Catalysed by glucuronate isomerase: uxaC.
L-Homoserine <=> O-Phospho-L-homoserine. ATP + L-Homoserine <=> ADP + O-Phospho-L-homoserine (R01771, EC 2.7.1.39). Catalysed by phosphoserine / homoserine phosphotransferase: thrH.
O-Phospho-L-homoserine <=> L-Threonine. O-Phospho-L-homoserine + H2O <=> L-Threonine + Orthophosphate (R01466, EC 4.2.3.1). Catalysed by threonine synthase: thrC_2 (TREAZ_2534), thrC_1 (TREAZ_2723).
L-Threonine <=> Glycine. L-Threonine <=> Glycine + Acetaldehyde (R00751, EC 4.1.2.48). Catalysed by threonine aldolase: ltaE (TREAZ_1629).
L-Homoserine <=> L-Aspartate 4-semialdehyde. L-Homoserine + NAD+ <=> L-Aspartate 4-semialdehyde + NADH + H+ (R01773, EC 1.1.1.3). Catalysed by bifunctional aspartokinase / homoserine dehydrogenase 1: TREAZ_0461.
L-Homoserine <=> L-Aspartate 4-semialdehyde. L-Homoserine + NADP+ <=> L-Aspartate 4-semialdehyde + NADPH + H+ (R01775, EC 1.1.1.3). Catalysed by bifunctional aspartokinase / homoserine dehydrogenase 1: TREAZ_0461.
L-Homoserine <=> O-Succinyl-L-homoserine. Succinyl-CoA + L-Homoserine <=> CoA + O-Succinyl-L-homoserine (R01777, EC 2.3.1.46). Catalysed by homoserine O-succinyltransferase/O-acetyltransferase: metA (TREAZ_2990).
Digalacturonate <=> D-Galacturonate. Digalacturonate + H2O <=> 2 D-Galacturonate (R07413, EC 3.2.1.67). Catalysed by galacturan 1,4-alpha-galacturonidase: TREAZ_0207.
L-Rhamnose <=> L-Rhamnulose (R02437, EC 5.3.1.14). Catalysed by L-rhamnose isomerase: rhaA (TREAZ_1362).
L-Rhamnulose <=> L-Rhamnulose 1-phosphate. ATP + L-Rhamnulose <=> ADP + L-Rhamnulose 1-phosphate (R03014, EC 2.7.1.5). Catalysed by rhamnulokinase: TREAZ_1361.
D-Mannonate <=> D-Fructuronate. D-Mannonate + NAD+ <=> D-Fructuronate + NADH + H+ (R02454, EC 1.1.1.57). Catalysed by fructuronate reductase: TREAZ_0159.
6-Hydroxyhexanoic acid <=> Adipate semialdehyde. 6-Hydroxyhexanoic acid + NADP+ <=> Adipate semialdehyde + NADPH + H+ (R05231, EC 1.1.1.2). Catalysed by alcohol dehydrogenase (NADP+): TREAZ_1414.
N-Succinyl-LL-2,6-diaminoheptanedioate <=> LL-2,6-Diaminoheptanedioate. N-Succinyl-LL-2,6-diaminoheptanedioate + H2O <=> Succinate + LL-2,6-Diaminoheptanedioate (R02734, EC 3.5.1.18). Catalysed by succinyl-diaminopimelate desuccinylase: TREAZ_1407.
meso-2,6-Diaminoheptanedioate <=> L-Lysine. meso-2,6-Diaminoheptanedioate <=> L-Lysine + CO2 (R00451, EC 4.1.1.20). Catalysed by diaminopimelate decarboxylase: TREAZ_1308.
L-Fucose <=> L-Fuculose (R03163, EC 5.3.1.25, 5.3.1.3). Catalysed by L-fucose/D-arabinose isomerase: fucI (TREAZ_3084).
D-Allose 6-phosphate <=> D-Allulose 6-phosphate (R09030, EC 5.3.1.6). Catalysed by ribose 5-phosphate isomerase B: rpiB_1, TREAZ_2070, rpiB_2.
2-Aminoethylphosphonate <=> Phosphonoacetaldehyde. 2-Aminoethylphosphonate + Pyruvate <=> Phosphonoacetaldehyde + L-Alanine (R04152, EC 2.6.1.37). Catalysed by 2-aminoethylphosphonate-pyruvate transaminase: TREAZ_2216.
O-Phospho-L-serine <=> 3-Phosphonooxypyruvate. O-Phospho-L-serine + 2-Oxoglutarate <=> 3-Phosphonooxypyruvate + L-Glutamate (R04173, EC 2.6.1.52). Catalysed by phosphoserine aminotransferase: serC (TREAZ_2880).
2,3,4,5-Tetrahydrodipicolinate <=> (2S,4S)-4-Hydroxy-2,3,4,5-tetrahydrodipicolinate. 2,3,4,5-Tetrahydrodipicolinate + NAD+ + H2O <=> (2S,4S)-4-Hydroxy-2,3,4,5-tetrahydrodipicolinate + NADH + H+ (R04198, EC 1.17.1.8). Catalysed by 4-hydroxy-tetrahydrodipicolinate reductase: dapB (TREAZ_1304).
2,3,4,5-Tetrahydrodipicolinate <=> (2S,4S)-4-Hydroxy-2,3,4,5-tetrahydrodipicolinate. 2,3,4,5-Tetrahydrodipicolinate + NADP+ + H2O <=> (2S,4S)-4-Hydroxy-2,3,4,5-tetrahydrodipicolinate + NADPH + H+ (R04199, EC 1.17.1.8). Catalysed by 4-hydroxy-tetrahydrodipicolinate reductase: dapB.
N-Succinyl-LL-2,6-diaminoheptanedioate <=> N-Succinyl-2-L-amino-6-oxoheptanedioate. N-Succinyl-LL-2,6-diaminoheptanedioate + 2-Oxoglutarate <=> N-Succinyl-2-L-amino-6-oxoheptanedioate + L-Glutamate (R04475, EC 2.6.1.17). Catalysed by acetylornithine/N-succinyldiaminopimelate aminotransferase: TREAZ_3350.
Chloroacetaldehyde <=> Chloroacetic acid. Chloroacetaldehyde + NAD+ + H2O <=> Chloroacetic acid + NADH + H+ (R05286, EC 1.2.1.3). Catalysed by aldehyde dehydrogenase (NAD+): TREAZ_1835.
trans-3-Chloro-2-propene-1-ol <=> trans-3-Chloroallyl aldehyde. trans-3-Chloro-2-propene-1-ol + NAD+ <=> trans-3-Chloroallyl aldehyde + NADH + H+ (R05233, EC 1.1.1.1). Catalysed by acetaldehyde dehydrogenase / alcohol dehydrogenase: TREAZ_2006.
trans-3-Chloroallyl aldehyde <=> trans-3-Chloroacrylic acid. trans-3-Chloroallyl aldehyde + H2O <=> trans-3-Chloroacrylic acid + 2 H+ (R05237, EC 1.2.1.3). Catalysed by aldehyde dehydrogenase (NAD+): TREAZ_1835.
cis-3-Chloro-2-propene-1-ol <=> cis-3-Chloroallyl aldehyde. cis-3-Chloro-2-propene-1-ol + NAD+ <=> cis-3-Chloroallyl aldehyde + NADH + H+ (R05234, EC 1.1.1.1). Catalysed by acetaldehyde dehydrogenase / alcohol dehydrogenase: TREAZ_2006.
cis-3-Chloroallyl aldehyde <=> cis-3-Chloroacrylic acid. cis-3-Chloroallyl aldehyde + H2O <=> cis-3-Chloroacrylic acid + 2 H+ (R05238, EC 1.2.1.3). Catalysed by aldehyde dehydrogenase (NAD+): TREAZ_1835.
1-Hydroxymethylnaphthalene <=> 1-Naphthaldehyde. 1-Hydroxymethylnaphthalene + NAD+ <=> 1-Naphthaldehyde + NADH + H+ (R06917, EC 1.1.1.1). Catalysed by acetaldehyde dehydrogenase / alcohol dehydrogenase: TREAZ_2006.
(2-Naphthyl)methanol <=> 2-Naphthaldehyde. (2-Naphthyl)methanol + NAD+ <=> 2-Naphthaldehyde + NADH + H+ (R06927, EC 1.1.1.1). Catalysed by acetaldehyde dehydrogenase / alcohol dehydrogenase: TREAZ_2006.
2,4-Diamino-6-nitrotoluene <=> 2,4-Diamino-6-hydroxylaminotoluene (R08034, EC 1.2.7.4). Catalysed by anaerobic carbon-monoxide dehydrogenase iron sulfur subunit: TREAZ_1260, TREAZ_1534; anaerobic carbon-monoxide dehydrogenase catalytic subunit: cooS_2, cooS_1.
1D-chiro-Inositol <=> 1-Keto-D-chiro-inositol. 1D-chiro-Inositol + NAD+ <=> 1-Keto-D-chiro-inositol + NADH + H+ (R09951, EC 1.1.1.369). Catalysed by myo-inositol 2-dehydrogenase / D-chiro-inositol 1-dehydrogenase: TREAZ_0230.

[Other genes on the map]
TREAZ_3085: fucose operon FucU protein [K02431; EC 5.1.3.29]

[Modules complete in this genome]
Pentose phosphate pathway (Pentose phosphate cycle) (M00004)
Pentose phosphate pathway, oxidative phase, glucose-6P => ribulose-5P (M00006)
Pentose phosphate pathway, non-oxidative phase, fructose-6P => ribose-5P (M00007)
Phosphate acetyltransferase-acetate kinase pathway, acetyl-CoA => acetate (M00579)
Nitrogen fixation, nitrogen => ammonia (M00175)
